One subsystem of bin24.mdl (vicru93/Community-scale-metabolic-modelling-in-AD), a genome-scale metabolic model of an organism or community that the file does not name: 8 reactions and 12 genes.
The model file names no subsystems; reactions are grouped by the subsystem or pathway that their identifiers have in BiGG, VMH, KEGG or MetaCyc, so a group may be only a fragment of its pathway.

1. UDP-N-acetylmuramoyl-L-alanyl-D-glutamyl-L-lysine:alanyl-D-alanine, EC 6.3.2.10
   ATP + Ala-Ala + UDP-N-acetylmuramoyl-L-alanyl-gamma-D-glutamyl-L-lysine -> ADP + Phosphate + H+ + UDPMurAc(oyl-L-Ala-D-gamma-Glu-L-Lys-D-Ala-D-Ala)  (cytosol)
   Genes: bin24_SPAdes_re-assembly_contigs.fa_assembly.RAST.CDS.57_mRNA and bin24_SPAdes_re-assembly_contigs.fa_assembly.RAST.CDS.57

2. UDPMurAc(oyl-L-Ala-D-gamma-Glu-L-Lys-D-Ala-D-Ala):undecaprenyl-phosphate phospho-N-acetylmuramoyl-pentapeptide-transferase, EC 2.7.8.13
   Undecaprenylphosphate + UDPMurAc(oyl-L-Ala-D-gamma-Glu-L-Lys-D-Ala-D-Ala) <-> UMP + MurAc(oyl-L-Ala-D-gamma-Glu-L-Lys-D-Ala-D-Ala)-diphospho- undecaprenol  (cytosol)
   Genes: bin24_SPAdes_re-assembly_contigs.fa_assembly.RAST.CDS.58 and bin24_SPAdes_re-assembly_contigs.fa_assembly.RAST.CDS.58_mRNA

3. UDP-N-acetylmuramoyl-L-alanyl-gamma-D-glutamyl-meso-2,6-diaminopimeloyl-D-alanyl-D-alanine:undecaprenyl-phosphate phospho-N-acetylmuramoyl-pentapeptide-transferase, EC 2.7.8.13
   Undecaprenylphosphate + UDP-N-acetylmuramoyl-L-alanyl-D-glutamyl-6-carboxy-L-lysyl-D-alanyl- D-alanine <-> UMP + Undecaprenyl-diphospho-N-acetylmuramoyl-L-alanyl-D-glutamyl-meso-2-6-diaminopimeloyl-D-alanyl-D-alanine  (cytosol)
   Genes: bin24_SPAdes_re-assembly_contigs.fa_assembly.RAST.CDS.58 and bin24_SPAdes_re-assembly_contigs.fa_assembly.RAST.CDS.58_mRNA

4. UDP-N-acetyl-D-glucosamine:undecaprenyl-diphospho-N-acetylmuramoyl-L-alanyl-gamma-D-glutamyl-meso-2,6-diaminopimeloyl-D-alanyl-D-alanine 4-beta-N-acetylglucosaminlytransferase, EC 2.4.1.227
   UDP-N-acetylglucosamine + Undecaprenyl-diphospho-N-acetylmuramoyl-L-alanyl-D-glutamyl-meso-2-6-diaminopimeloyl-D-alanyl-D-alanine <-> UDP + Undecaprenyl-diphospho-N-acetylmuramoyl--N-acetylglucosamine-L-ala-D-glu-meso-2-6-diaminopimeloyl-D-ala-D-ala  (cytosol)
   Genes: bin24_SPAdes_re-assembly_contigs.fa_assembly.RAST.CDS.61_mRNA and bin24_SPAdes_re-assembly_contigs.fa_assembly.RAST.CDS.61

5. Undecaprenyl-diphospho-N-acetylmuramoyl-(N-acetylglucosamine)-, EC 6.3.1.2
   ATP + NH3 + Undecaprenyl-diphospho-N-acetylmuramoyl--N-acetylglucosamine-L-ala-D-glu-meso-2-6-diaminopimeloyl-D-ala-D-ala -> ADP + Phosphate + H+ + Undecaprenyl-diphospho-N-acetylmuramoyl-(N-acetylglucosamine)-L-alanyl-D-glutaminyl-meso-2,6-diaminopimeloyl-D-alanyl-D-alanine  (cytosol)
   Genes: bin24_SPAdes_re-assembly_contigs.fa_assembly.RAST.CDS.1513_mRNA and bin24_SPAdes_re-assembly_contigs.fa_assembly.RAST.CDS.1513 and bin24_SPAdes_re-assembly_contigs.fa_assembly.RAST.CDS.1240_mRNA and bin24_SPAdes_re-assembly_contigs.fa_assembly.RAST.CDS.1240

6. UDP-N-acetyl-D-glucosamine:N-acetyl-alpha-D-muramyl(oyl-L-Ala-gamma-D-Glu-L-Lys-D-Ala-D-Ala)-diphosphoundecaprenol 4-beta-N-acetylglucosaminlytransferase, EC 2.4.1.227
   UDP-N-acetylglucosamine + MurAc(oyl-L-Ala-D-gamma-Glu-L-Lys-D-Ala-D-Ala)-diphospho- undecaprenol <-> UDP + Undecaprenyl-diphospho-N-acetylmuramoyl-(N-acetylglucosamine)-L-alanyl-gamma-D-glutamyl-L-lysyl-D-alanyl-D-alanine  (cytosol)
   Genes: bin24_SPAdes_re-assembly_contigs.fa_assembly.RAST.CDS.61_mRNA and bin24_SPAdes_re-assembly_contigs.fa_assembly.RAST.CDS.61

7. Undecaprenyl-diphospho-N-acetylmuramoyl-(N-acetylglucosamine)-L-alanyl-gamma-D-glutamyl-L-lysyl-D-alanyl-D-alanine:ammonia ligase (ADP-forming), EC 6.3.5.-
   ATP + NH3 + Undecaprenyl-diphospho-N-acetylmuramoyl-(N-acetylglucosamine)-L-alanyl-gamma-D-glutamyl-L-lysyl-D-alanyl-D-alanine -> ADP + Phosphate + H+ + Undecaprenyl-diphospho-N-acetylmuramoyl-(N-acetylglucosamine)-L-alanyl-D-isoglutaminyl-L-lysyl-D-alanyl-D-alanine  (cytosol)
   Genes: bin24_SPAdes_re-assembly_contigs.fa_assembly.RAST.CDS.1513_mRNA and bin24_SPAdes_re-assembly_contigs.fa_assembly.RAST.CDS.1513 and bin24_SPAdes_re-assembly_contigs.fa_assembly.RAST.CDS.1240_mRNA and bin24_SPAdes_re-assembly_contigs.fa_assembly.RAST.CDS.1240

8. Undecaprenyl-diphosphate phosphohydrolase, EC 3.6.1.27
   H2O + Bactoprenyl diphosphate -> Phosphate + 2 H+ + Undecaprenylphosphate  (cytosol)
   Genes: bin24_SPAdes_re-assembly_contigs.fa_assembly.RAST.CDS.1710 and bin24_SPAdes_re-assembly_contigs.fa_assembly.RAST.CDS.1710_mRNA

Genes: bin24_SPAdes_re-assembly_contigs.fa_assembly.RAST.CDS.61_mRNA, bin24_SPAdes_re-assembly_contigs.fa_assembly.RAST.CDS.61, bin24_SPAdes_re-assembly_contigs.fa_assembly.RAST.CDS.58, bin24_SPAdes_re-assembly_contigs.fa_assembly.RAST.CDS.58_mRNA, bin24_SPAdes_re-assembly_contigs.fa_assembly.RAST.CDS.1513_mRNA, bin24_SPAdes_re-assembly_contigs.fa_assembly.RAST.CDS.1513, bin24_SPAdes_re-assembly_contigs.fa_assembly.RAST.CDS.1240_mRNA, bin24_SPAdes_re-assembly_contigs.fa_assembly.RAST.CDS.1240, bin24_SPAdes_re-assembly_contigs.fa_assembly.RAST.CDS.57_mRNA, bin24_SPAdes_re-assembly_contigs.fa_assembly.RAST.CDS.57, bin24_SPAdes_re-assembly_contigs.fa_assembly.RAST.CDS.1710, bin24_SPAdes_re-assembly_contigs.fa_assembly.RAST.CDS.1710_mRNA

Subsystem: Peptidoglycan biosynthesis